Sulfur metabolism in Streptococcus agalactiae ILRI005
Subsystem of AGORA2 Streptococcus agalactiae ILRI005, a genome-scale metabolic model of Streptococcus agalactiae ILRI005, version 2.01. It holds 5 reactions and 8 genes.

1. S-Alkyl-L-cysteine S-oxide alkyl-sulfenate-lyase
   S-Alkyl-L-cysteine S-oxide <=> 2-aminoacrylic acid + Alkyl sulfenate  (cytosol)
   Genes: WP_000568321.1 or MSA_RS06510

2. thiol-containing-reductant:hydroperoxide oxidoreductase
   2 Aryl thiol + Hydroperoxide <=> H2O + alcohol + Oxidized thiol-containing reductant (R-S-S-R)  (cytosol)
   Genes: ahpC [WP_000060538.1]

3. 2-mercaptoethanesulfonate,acetoacetate:NADP+ oxidoreductase
   Acetoacetate + Coenzyme M + NADP+ <=> CO2 + NADPH + 2-(2-Oxopropylthio)ethanesulfonate  (cytosol)
   Genes: WP_016480293.1

4. Thioredoxin reductase (EC 1.8.1.9)
   H+ + NADPH + Oxidized thioredoxin <=> NADP+ + Reduced thioredoxin  (cytosol)
   Genes: MSA_RS07150 or MSA_RS01750

5. Thiosulfate thiol sulfurtransferase
   2 Reduced glutathione + thiosulfate(2-) <=> Oxidized glutathione + Hydrogen sulfide + Sulfite  (cytosol)
   Genes: MSA_RS05910 or WP_000639602.1

Genes: WP_000568321.1, MSA_RS06510, ahpC, WP_016480293.1, MSA_RS07150, MSA_RS01750, MSA_RS05910, WP_000639602.1